One subsystem of TBhypo2152_SEED_model (celawson87/reverseEcology), a genome-scale metabolic model of an organism or community that the file does not name: 7 reactions and 5 genes.
The model file names no subsystems; reactions are grouped by the subsystem or pathway that their identifiers have in BiGG, VMH, KEGG or MetaCyc, so a group may be only a fragment of its pathway.

- 2-phospho-4--cytidine5-diphospho-2-C-methyl-D-erythritol <=> 2-C-methyl-D-erythritol2-4-cyclodiphosphate + CMP in the cytosol_0. 2-Phospho-4-(cytidine 5'-diphospho)-2-C-methyl-D-erythritol (EC 4.6.1.12), encoded by kb|g.261680.CDS.373.
- H+ + 1-Hydroxy-2-methyl-2-butenyl 4-diphosphate + NADPH => Isopentenyldiphosphate + NADP + H2O in the cytosol_0. isopentenyl-diphosphate:NAD(P)+ oxidoreductase (EC 1.17.1.2), encoded by kb|g.261680.CDS.322.
- 7 Isopentenyldiphosphate + trans,trans,cis-Geranylgeranyl diphosphate => Bactoprenyl diphosphate + 7 PPi in the cytosol_0. di-trans,poly-cis-Decaprenyl-diphosphate:isopentenyl-diphosphate (EC 2.5.1.31), encoded by kb|g.261680.CDS.527 or kb|g.261680.CDS.528.
- H+ + 1-Hydroxy-2-methyl-2-butenyl 4-diphosphate + NADPH => NADP + H2O + DMAPP in the cytosol_0. dimethyallyl diphosphate:NADP+ oxidoreductase (EC 1.17.1.2), encoded by kb|g.261680.CDS.322.
- NADP + 2-C-methyl-D-erythritol4-phosphate <=> H+ + 1-deoxy-D-xylulose5-phosphate + NADPH in the cytosol_0. 1-Deoxy-D-xylulose-5-phosphate isomeroreductase (EC 1.1.1.267), encoded by kb|g.261680.CDS.206.
- H+ + NADH + 1-Hydroxy-2-methyl-2-butenyl 4-diphosphate => Isopentenyldiphosphate + H2O + NAD in the cytosol_0. 1-hydroxy-2-methyl-2-(E)-butenyl 4-diphosphate reductase (ipdp) (EC 1.17.1.2), encoded by kb|g.261680.CDS.322.
- H+ + NADH + 1-Hydroxy-2-methyl-2-butenyl 4-diphosphate => H2O + NAD + DMAPP in the cytosol_0. 1-hydroxy-2-methyl-2-(E)-butenyl 4-diphosphate reductase (dmpp) (EC 1.17.1.2), encoded by kb|g.261680.CDS.322.

Subsystem: Terpenoid backbone biosynthesis